Pantoea_sp_3_5_1 (RamanLab/Metabolic-Modelling-of-the-ISS-Microbiome): Pyrimidine metabolism
Organism: Pantoea sp. 3.5.1
35 reactions and 18 genes.
The model file names no subsystems; reactions are grouped by the subsystem or pathway that their identifiers have in BiGG, VMH, KEGG or MetaCyc, so a group may be only a fragment of its pathway.

1. ATP:CMP phosphotransferase, EC 2.7.4.14, 2.7.4.25
   ATP + CMP + H+ ⇌ ADP + CDP  (cytosol)
   Genes: EP46_07840

2. 2'-Deoxycytidine diphosphate:oxidized-thioredoxin 2'-oxidoreductase, EC 1.17.4.1
   CDP + trdrd → H2O + dCDP + trdox  (cytosol)
   Genes: EP46_01700 or (EP46_00095 and EP46_00085 and EP46_00090) or EP46_01705

3. ATP:dCDP phosphotransferase, EC 2.7.4.6
   ATP + dCDP ⇌ ADP + dCTP  (cytosol)
   Genes: EP46_00665

4. dCTP aminohydrolase, EC 3.5.4.13
   H2O + H+ + dCTP → NH3 + dUTP  (cytosol)
   Genes: EP46_02200

5. ATP:dUDP phosphotransferase, EC 2.7.4.6
   ATP + dUDP ⇌ ADP + dUTP  (cytosol)
   Genes: EP46_00665

6. ATP:dCMP phosphotransferase, EC 2.7.4.14, 2.7.4.25
   ATP + H+ + dCMP ⇌ ADP + dCDP  (cytosol)
   Genes: EP46_07840

7. NADPH:oxidized-thioredoxin oxidoreductase, EC 1.6.4.5, 1.8.1.9
   NADPH + H+ + trdox ⇌ NADP + trdrd  (cytosol)
   Genes: EP46_07905

8. 2'-Deoxyuridine 5'-diphosphate:oxidized-thioredoxin 2'-oxidoreductase, EC 1.17.4.1
   UDP + trdrd → H2O + dUDP + trdox  (cytosol)
   Genes: EP46_01700 or (EP46_00095 and EP46_00085 and EP46_00090) or EP46_01705

9. ATP:CDP phosphotransferase, EC 2.7.4.6
   ATP + CDP ⇌ ADP + CTP  (cytosol)
   Genes: EP46_00665

10. CTP aminohydrolase, EC 3.5.4.13
   H2O + CTP + H+ → NH3 + UTP  (cytosol)
   Genes: EP46_02200

11. UTP:cytidine 5'-phosphotransferase, EC 2.7.1.48
   UTP + Cytidine ⇌ UDP + CMP + H+  (cytosol)
   Genes: EP46_02195

12. ATP:UDP phosphotransferase, EC 2.7.4.6
   ATP + UDP ⇌ ADP + UTP  (cytosol)
   Genes: EP46_00665

13. 2'-Deoxycytidine 5'-monophosphate phosphohydrolase, EC 3.1.3.-, 3.1.3.5
   H2O + dCMP → Phosphate + Deoxycytidine  (cytosol)
   Genes: EP46_09655

14. Deoxycytidine aminohydrolase, EC 3.5.4.5, 3.5.4.14
   H2O + H+ + Deoxycytidine → NH3 + Deoxyuridine  (cytosol)
   Genes: EP46_02000

15. ATP:deoxyuridine 5'-phosphotransferase, EC 2.7.1.21
   ATP + Deoxyuridine ⇌ ADP + H+ + dUMP  (cytosol)
   Genes: EP46_04185

16. 2'-Deoxyuridine 5'-monophosphate phosphohydrolase, EC 3.1.3.5
   H2O + dUMP → Phosphate + Deoxyuridine  (cytosol)
   Genes: EP46_09655

17. orotidine-5'-phosphate carboxy-lyase (UMP-forming), EC 4.1.1.23
   H+ + Orotidylic acid → CO2 + UMP  (cytosol)
   Genes: EP46_04405

18. Uridine 5'-monophosphate phosphohydrolase, EC 3.1.3.5
   H2O + UMP → Phosphate + Uridine  (cytosol)
   Genes: EP46_09655

19. GTP:uridine 5'-phosphotransferase, EC 2.7.1.48
   GTP + Uridine ⇌ GDP + H+ + UMP  (cytosol)
   Genes: EP46_02195

20. ATP:uridine 5'-phosphotransferase, EC 2.7.1.48
   ATP + Uridine ⇌ ADP + H+ + UMP  (cytosol)
   Genes: EP46_02195

21. ITP:uridine 5'-phosphotransferase, EC 2.7.1.48
   ITP + Uridine ⇌ H+ + IDP + UMP  (cytosol)
   Genes: EP46_02195

22. ITP:cytidine 5'-phosphotransferase, EC 2.7.1.48
   ITP + Cytidine ⇌ CMP + H+ + IDP  (cytosol)
   Genes: EP46_07840

23. Cytosine aminohydrolase, EC 3.5.4.1
   H2O + H+ + Cytosine → NH3 + Uracil  (cytosol)
   Genes: EP46_02580

24. UMP:diphosphate phospho-alpha-D-ribosyltransferase, EC 2.4.2.9
   Uracil + PRPP → PPi + H+ + UMP  (cytosol)
   Genes: EP46_00830

25. UDP-glucose glucophosphohydrolase, EC 3.6.1.8, 3.6.1.45, 3.6.1.9
   H2O + UDP-glucose → 2 H+ + Glucose-1-phosphate + UMP  (cytosol)
   Genes: EP46_09655

26. (S)-Dihydroorotate amidohydrolase, EC 3.5.2.3
   H2O + S-Dihydroorotate ⇌ H+ + N-Carbamoyl-L-aspartate  (cytosol)
   Genes: EP46_07200

27. Cytidine-5'-monophosphate phosphohydrolase, EC 3.1.3.91, 3.1.3.5
   H2O + CMP → Phosphate + Cytidine  (cytosol)
   Genes: EP46_09655

28. GTP:cytidine 5'-phosphotransferase, EC 2.7.1.48, 2.7.1.-
   GTP + Cytidine ⇌ GDP + CMP + H+  (cytosol)
   Genes: EP46_02195

29. ATP:cytidine 5'-phosphotransferase, EC 2.7.1.48, 2.7.1.-, 2.7.1.213
   ATP + Cytidine ⇌ ADP + CMP + H+  (cytosol)
   Genes: EP46_02195

30. Cytidine aminohydrolase, EC 3.5.4.5
   H2O + H+ + Cytidine → NH3 + Uridine  (cytosol)
   Genes: EP46_02000

31. 5-Methylcytosine aminohydrolase, EC 3.5.4.1
   H2O + H+ + 5-Methylcytosine → NH3 + Thymine  (cytosol)
   Genes: EP46_02580

32. Thymidylate 5'-phosphohydrolase, EC 3.1.3.35, 3.1.3.5
   H2O + dTMP → Phosphate + Thymidine  (cytosol)
   Genes: EP46_09655

33. ATP:thymidine 5'-phosphotransferase, EC 2.7.1.21
   ATP + Thymidine ⇌ ADP + H+ + dTMP  (cytosol)
   Genes: EP46_04185

34. ATP:dTMP phosphotransferase, EC 2.7.4.9, 2.7.4.12, 2.7.4.13
   ATP + H+ + dTMP ⇌ ADP + dTDP  (cytosol)
   Genes: EP46_07030

35. ATP:dTDP phosphotransferase, EC 2.7.4.6
   ATP + dTDP ⇌ ADP + TTP  (cytosol)
   Genes: EP46_00665